One subsystem of agita_genomic (mishakula-group/Dechloromonas_agitata_GSM), a genome-scale metabolic model of an organism or community that the file does not name: 3 reactions and 3 genes.
The model file names no subsystems; reactions are grouped by the subsystem or pathway that their identifiers have in BiGG, VMH, KEGG or MetaCyc, so a group may be only a fragment of its pathway.

1. Chloroacetaldehyde:NAD+ oxidoreductase, EC 1.2.1.3, 1.1.1.70
   2-Chloroethanal + H2O-c0 + NAD-c0 <=> Chloroacetic acid + 2 H+-c0 + NADH-c0  (cytosol)
   Genes: NZ_KI912532_1_1338042_1336603 or NZ_KI912532_1_1972421_1970919
   KEGG R05286; MetaNetX MNXR109457

2. trans-3-Chloro-2-propene-1-ol:NAD+ oxidoreductase, EC 1.1.1.1
   trans-3-Chloro-2-propene-1-ol + NAD-c0 <=> 3-Chloroallyl aldehyde + H+-c0 + NADH-c0  (cytosol)
   Genes: NZ_KI912532_1_1578478_1579611
   KEGG R05233; MetaNetX MNXR109409

3. cis-3-Chloro-2-propene-1-ol:NAD+ oxidoreductase, EC 1.1.1.1
   cis-3-Chloro-2-propene-1-ol + NAD-c0 <=> cis-3-Chloroallyl aldehyde + H+-c0 + NADH-c0  (cytosol)
   Genes: NZ_KI912532_1_1578478_1579611
   KEGG R05234; MetaNetX MNXR109410

Genes: NZ_KI912532_1_1338042_1336603, NZ_KI912532_1_1972421_1970919, NZ_KI912532_1_1578478_1579611

Subsystem: Chloroalkane and chloroalkene degradation